One subsystem of AGORA2 Plesiomonas shigelloides 302 73, a genome-scale metabolic model of Plesiomonas shigelloides 302 73, version 2.01: 344 reactions (part 1 of 2).
Reactions are grouped by the subsystem they have in other AGORA2 strains.

1. 1,5-Diaminopentane diffusion extracellular to periplasm
   1,5-Diaminopentane [extracellular] ⇌ 1,5-Diaminopentane [periplasm]

2. Lysine/Cadaverine antiporter, periplasmatic
   1,5-Diaminopentane [cytoplasm] + H+ [periplasm] + L-lysine [periplasm] ⇌ 1,5-Diaminopentane [periplasm] + H+ [cytoplasm] + L-lysine [cytoplasm]

3. L-lysine transport out via proton antiport (cytoplasm to extracellular), periplasmatic
   H+ [periplasm] + L-lysine [cytoplasm] → H+ [cytoplasm] + L-lysine [periplasm]

4. L-lysine diffusion extracellular to periplasm
   L-lysine [extracellular] ⇌ L-lysine [periplasm]

5. meso-2,6-Diaminoheptanedioate diffusion extracellular to periplasm
   meso-2,6-Diaminoheptanedioate [extracellular] ⇌ meso-2,6-Diaminoheptanedioate [periplasm]

6. meso-2,6-Diaminoheptanedioate transport via proton symport, reversible, periplasmatic
   meso-2,6-Diaminoheptanedioate [periplasm] + H+ [periplasm] ⇌ meso-2,6-Diaminoheptanedioate [cytoplasm] + H+ [cytoplasm]

7. 2-Demethylmenaquinone 8 diffusion extracellular to periplasm
   2-Demethylmenaquinone 8 [extracellular] ⇌ 2-Demethylmenaquinone 8 [periplasm]

8. 2-Demethylmenaquinone 8 uptake via ABC transporter, periplasmatic
   2-Demethylmenaquinone 8 [periplasm] + ATP [cytoplasm] + H2O [cytoplasm] → 2-Demethylmenaquinone 8 [cytoplasm] + ADP [cytoplasm] + H+ [cytoplasm] + phosphate [cytoplasm]

9. L-dopa diffusion extracellular to periplasm
   L-dopa [extracellular] ⇌ L-dopa [periplasm]

10. L-Dopa transport in via proton symport, periplasmatic
   L-dopa [periplasm] + H+ [periplasm] → L-dopa [cytoplasm] + H+ [cytoplasm]

11. L-Dopa/Dopamine antiport, periplasmatic
   L-dopa [periplasm] + Dopamine [cytoplasm] ⇌ L-dopa [cytoplasm] + Dopamine [periplasm]

12. Dopamine diffusion extracellular to periplasm
   Dopamine [extracellular] ⇌ Dopamine [periplasm]

13. 3-methyl-2-oxopentanoate diffusion extracellular to periplasm
   3-methyl-2-oxopentanoate [extracellular] ⇌ 3-methyl-2-oxopentanoate [periplasm]

14. 3-Methyl-2-oxopentanoate transport via proton symport reversible, periplasmatic
   3-methyl-2-oxopentanoate [periplasm] + H+ [periplasm] ⇌ 3-methyl-2-oxopentanoate [cytoplasm] + H+ [cytoplasm]

15. 4-Aminobutanoate diffusion extracellular to periplasm
   4-Aminobutanoate [extracellular] ⇌ 4-Aminobutanoate [periplasm]

16. 4-aminobutyrate/glutamate antiport, periplasmatic
   4-Aminobutanoate [cytoplasm] + L-glutamate [periplasm] ⇌ 4-Aminobutanoate [periplasm] + L-glutamate [cytoplasm]

17. L-glutamate transport via proton symport, reversible, periplasmatic
   L-glutamate [periplasm] + H+ [periplasm] ⇌ L-glutamate [cytoplasm] + H+ [cytoplasm]

18. 4-Aminobenzoate diffusion extracellular to periplasm
   4-Aminobenzoate [extracellular] ⇌ 4-Aminobenzoate [periplasm]

19. 4-aminobenzoic acid transport via proton symport, periplasmatic
   4-Aminobenzoate [periplasm] + H+ [periplasm] → 4-Aminobenzoate [cytoplasm] + H+ [cytoplasm]

20. 5-hydroxy-L-tryptophan diffusion extracellular to periplasm
   5-hydroxy-L-tryptophan [extracellular] ⇌ 5-hydroxy-L-tryptophan [periplasm]

21. L-Dopa transport in via proton symport, periplasmatic
   5-hydroxy-L-tryptophan [periplasm] + H+ [periplasm] → 5-hydroxy-L-tryptophan [cytoplasm] + H+ [cytoplasm]

22. 7-Aminoclonazepam diffusion extracellular to periplasm
   7-Aminoclonazepam [extracellular] ⇌ 7-Aminoclonazepam [periplasm]

23. 7-Aminoclonazepam transport, reversible, hypothetical reaction, periplasmatic
   7-Aminoclonazepam [periplasm] ⇌ 7-Aminoclonazepam [cytoplasm]

24. 7-Dehydrochenodeoxycholate diffusion extracellular to periplasm
   7-Dehydrochenodeoxycholate [extracellular] ⇌ 7-Dehydrochenodeoxycholate [periplasm]

25. 3alpha,12alpha-Dihydroxy-7-oxo-5beta-cholanate diffusion extracellular to periplasm
   3alpha,12alpha-Dihydroxy-7-oxo-5beta-cholanate [extracellular] ⇌ 3alpha,12alpha-Dihydroxy-7-oxo-5beta-cholanate [periplasm]

26. Bile acid transport, 7-Dehydrocholate, periplasmatic
   3alpha,12alpha-Dihydroxy-7-oxo-5beta-cholanate [periplasm] + H+ [periplasm] ⇌ 3alpha,12alpha-Dihydroxy-7-oxo-5beta-cholanate [cytoplasm] + H+ [cytoplasm]

27. acetaldehyde diffusion extracellular to periplasm
   Acetaldehyde [extracellular] ⇌ Acetaldehyde [periplasm]

28. Acetaldehyde Reversible Transport, periplasmatic
   Acetaldehyde [periplasm] ⇌ Acetaldehyde [cytoplasm]

29. N-acetyl-D-glucosamine diffusion extracellular to periplasm
   N-acetyl-D-glucosamine [extracellular] ⇌ N-acetyl-D-glucosamine [periplasm]

30. N-Acetyl-D-glucosamine transport via PEP:Pyr PTS, periplasmatic
   N-acetyl-D-glucosamine [periplasm] + Phosphoenolpyruvate [cytoplasm] → N-acetyl-D-glucosamine 6-phosphate(2-) [cytoplasm] + Pyruvate [cytoplasm]

31. acetate diffusion extracellular to periplasm
   Acetate [extracellular] ⇌ Acetate [periplasm]

32. acetate transporter, periplasmatic
   Acetate [periplasm] ⇌ Acetate [cytoplasm]

33. Adenosine diffusion extracellular to periplasm
   Adenosine [extracellular] ⇌ Adenosine [periplasm]

34. Adenosine Transport Cnt3, periplasmatic
   Adenosine [periplasm] + H+ [periplasm] ⇌ Adenosine [cytoplasm] + H+ [cytoplasm]

35. Adenosylcobalamin diffusion extracellular to periplasm
   Adenosylcobalamin [extracellular] ⇌ Adenosylcobalamin [periplasm]

36. Adenosylcobalamin transport via ABC system, periplasmatic
   Adenosylcobalamin [periplasm] + ATP [cytoplasm] + H2O [cytoplasm] → Adenosylcobalamin [cytoplasm] + ADP [cytoplasm] + H+ [cytoplasm] + phosphate [cytoplasm]

37. L-alanyl-L-aspartate diffusion extracellular to periplasm
   L-alanyl-L-aspartate [extracellular] ⇌ L-alanyl-L-aspartate [periplasm]

38. L-alanyl-L-aspartate transport via ABC system, periplasmatic
   L-alanyl-L-aspartate [periplasm] + ATP [cytoplasm] + H2O [cytoplasm] → ADP [cytoplasm] + L-alanyl-L-aspartate [cytoplasm] + H+ [cytoplasm] + phosphate [cytoplasm]

39. L-alanyl-L-glutamine diffusion extracellular to periplasm
   L-alanyl-L-glutamine [extracellular] ⇌ L-alanyl-L-glutamine [periplasm]

40. L-alanyl-L-glutamine transport via ABC system, periplasmatic
   L-alanyl-L-glutamine [periplasm] + ATP [cytoplasm] + H2O [cytoplasm] → ADP [cytoplasm] + L-alanyl-L-glutamine [cytoplasm] + H+ [cytoplasm] + phosphate [cytoplasm]

41. L-alanyl-L-glutamate diffusion extracellular to periplasm
   L-alanyl-L-glutamate [extracellular] ⇌ L-alanyl-L-glutamate [periplasm]

42. L-alanyl-L-glutamate transport via ABC system, periplasmatic
   L-alanyl-L-glutamate [periplasm] + ATP [cytoplasm] + H2O [cytoplasm] → ADP [cytoplasm] + L-alanyl-L-glutamate [cytoplasm] + H+ [cytoplasm] + phosphate [cytoplasm]

43. L-alanylglycine diffusion extracellular to periplasm
   L-alanylglycine [extracellular] ⇌ L-alanylglycine [periplasm]

44. L-alanylglycine transport via ABC system, periplasmatic
   L-alanylglycine [periplasm] + ATP [cytoplasm] + H2O [cytoplasm] → ADP [cytoplasm] + L-alanylglycine [cytoplasm] + H+ [cytoplasm] + phosphate [cytoplasm]

45. L-alanyl-L-histidine diffusion extracellular to periplasm
   L-alanyl-L-histidine [extracellular] ⇌ L-alanyl-L-histidine [periplasm]

46. L-alanyl-L-histidine transport via ABC system, periplasmatic
   L-alanyl-L-histidine [periplasm] + ATP [cytoplasm] + H2O [cytoplasm] → ADP [cytoplasm] + L-alanyl-L-histidine [cytoplasm] + H+ [cytoplasm] + phosphate [cytoplasm]

47. L-alanyl-L-leucine diffusion extracellular to periplasm
   L-alanyl-L-leucine [extracellular] ⇌ L-alanyl-L-leucine [periplasm]

48. L-alanyl-L-leucine transport via ABC system, periplasmatic
   L-alanyl-L-leucine [periplasm] + ATP [cytoplasm] + H2O [cytoplasm] → ADP [cytoplasm] + L-alanyl-L-leucine [cytoplasm] + H+ [cytoplasm] + phosphate [cytoplasm]

49. L-alanyl-L-threonine diffusion extracellular to periplasm
   L-alanyl-L-threonine [extracellular] ⇌ L-alanyl-L-threonine [periplasm]

50. L-alanyl-L-threonine transport via ABC system, periplasmatic
   L-alanyl-L-threonine [periplasm] + ATP [cytoplasm] + H2O [cytoplasm] → ADP [cytoplasm] + L-alanyl-L-threonine [cytoplasm] + H+ [cytoplasm] + phosphate [cytoplasm]

51. Allantoin diffusion extracellular to periplasm
   Allantoin [extracellular] ⇌ Allantoin [periplasm]

52. Allatoin transport in via proton symport, periplasmatic
   Allantoin [periplasm] + H+ [periplasm] ⇌ Allantoin [cytoplasm] + H+ [cytoplasm]

53. 7-Amino Nitrozepam diffusion extracellular to periplasm
   7-Amino Nitrozepam [extracellular] ⇌ 7-Amino Nitrozepam [periplasm]

54. 7-Amino Nitrozepam transport, reversible, hypothetical reaction, periplasmatic
   7-Amino Nitrozepam [periplasm] ⇌ 7-Amino Nitrozepam [cytoplasm]

55. Arbutin diffusion extracellular to periplasm
   Arbutin [extracellular] ⇌ Arbutin [periplasm]

56. arbutin transport via PEP:Pyr PTS, periplasmatic
   Arbutin [periplasm] + Phosphoenolpyruvate [cytoplasm] → Arbutin 6-phosphate [cytoplasm] + Pyruvate [cytoplasm]

57. L-arginine diffusion extracellular to periplasm
   L-arginine [extracellular] ⇌ L-arginine [periplasm]

58. Y+Lat2 Utilized Transport, periplasmatic
   L-arginine [periplasm] + Ornithine [cytoplasm] ⇌ L-arginine [cytoplasm] + Ornithine [periplasm]

59. ornithine transport via ABC system, periplasmatic, EC 3.6.3.21
   ATP [cytoplasm] + H2O [cytoplasm] + Ornithine [periplasm] → ADP [cytoplasm] + H+ [cytoplasm] + Ornithine [cytoplasm] + phosphate [cytoplasm]

60. putrescine/ornithine antiporter, periplasmatic
   Ornithine [cytoplasm] + Putrescine [periplasm] ⇌ Ornithine [periplasm] + Putrescine [cytoplasm]

61. Ornithine diffusion extracellular to periplasm
   Ornithine [extracellular] ⇌ Ornithine [periplasm]

62. Arsenobetaine diffusion extracellular to periplasm
   Arsenobetaine [extracellular] ⇌ Arsenobetaine [periplasm]

63. arsenobetaine transport in via proton symport, periplasmatic
   Arsenobetaine [periplasm] + H+ [periplasm] ⇌ Arsenobetaine [cytoplasm] + H+ [cytoplasm]

64. L-aspartate diffusion extracellular to periplasm
   L-aspartate [extracellular] ⇌ L-aspartate [periplasm]

65. L-asparate transport via proton symport (3 H), periplasmatic
   L-aspartate [periplasm] + 3 H+ [periplasm] → L-aspartate [cytoplasm] + 3 H+ [cytoplasm]

66. chenodeoxycholate diffusion extracellular to periplasm
   chenodeoxycholate [extracellular] ⇌ chenodeoxycholate [periplasm]

67. calcium(2+) diffusion extracellular to periplasm, EC 3.6.3.8
   calcium(2+) [extracellular] ⇌ calcium(2+) [periplasm]

68. Calcium transport via proton antiport, irreversible, periplasmatic
   calcium(2+) [periplasm] + H+ [cytoplasm] → calcium(2+) [cytoplasm] + H+ [periplasm]

69. Cob(I)alamin diffusion extracellular to periplasm
   Cob(I)alamin [extracellular] ⇌ Cob(I)alamin [periplasm]

70. Cob(1)alamin transport via ABC system, periplasmatic, EC 3.6.3.33
   ATP [cytoplasm] + Cob(I)alamin [periplasm] + H2O [cytoplasm] → ADP [cytoplasm] + Cob(I)alamin [cytoplasm] + H+ [cytoplasm] + phosphate [cytoplasm]

71. Cob(II)alamin diffusion extracellular to periplasm
   Cob(II)alamin [extracellular] ⇌ Cob(II)alamin [periplasm]

72. Cob(II)alamin transport via ABC system, periplasmatic
   ATP [cytoplasm] + Cob(II)alamin [periplasm] + H2O [cytoplasm] → ADP [cytoplasm] + Cob(II)alamin [cytoplasm] + H+ [cytoplasm] + phosphate [cytoplasm]

73. cadmium transport out via ABC system, periplasmatic
   ATP [cytoplasm] + Cadmium [cytoplasm] + H2O [cytoplasm] → ADP [cytoplasm] + Cadmium [periplasm] + H+ [cytoplasm] + phosphate [cytoplasm]

74. Cadmium diffusion extracellular to periplasm
   Cadmium [extracellular] ⇌ Cadmium [periplasm]

75. L-cysteinylglycine diffusion extracellular to periplasm
   L-cysteinylglycine [extracellular] ⇌ L-cysteinylglycine [periplasm]

76. L-cysteinylglycine transport via ABC system, periplasmatic
   ATP [cytoplasm] + L-cysteinylglycine [periplasm] + H2O [cytoplasm] → ADP [cytoplasm] + L-cysteinylglycine [cytoplasm] + H+ [cytoplasm] + phosphate [cytoplasm]

77. Chloramphenicol diffusion extracellular to periplasm
   Chloramphenicol [extracellular] ⇌ Chloramphenicol [periplasm]

78. Chloramphenicol transport, reversible, hypothetical reaction, periplasmatic
   Chloramphenicol [periplasm] ⇌ Chloramphenicol [cytoplasm]

79. Cholate diffusion extracellular to periplasm
   Cholate [extracellular] ⇌ Cholate [periplasm]

80. Bile acid transport, cholate, periplasmatic
   Cholate [periplasm] + H+ [periplasm] ⇌ Cholate [cytoplasm] + H+ [cytoplasm]

81. Chloride diffusion extracellular to periplasm
   Chloride [extracellular] ⇌ Chloride [periplasm]

82. Major Facilitator(MFS) TCDB:2.A.1.14.6, periplasmatic
   Chloride [periplasm] ⇌ Chloride [cytoplasm]

83. carbon dioxide diffusion extracellular to periplasm
   CO2 [extracellular] ⇌ CO2 [periplasm]

84. CO2 Transporter via Diffusion, periplasmatic
   CO2 [periplasm] ⇌ CO2 [cytoplasm]

85. Co2+ diffusion extracellular to periplasm
   Co2+ [extracellular] ⇌ Co2+ [periplasm]

86. cobalt transport in/out via permease (no H+), periplasmatic
   Co2+ [cytoplasm] ⇌ Co2+ [periplasm]

87. cytosine diffusion extracellular to periplasm
   cytosine [extracellular] ⇌ cytosine [periplasm]

88. cytosine transport in via proton symport, periplasmatic
   cytosine [periplasm] + H+ [periplasm] → cytosine [cytoplasm] + H+ [cytoplasm]

89. Cu2+ diffusion extracellular to periplasm
   Cu2+ [extracellular] ⇌ Cu2+ [periplasm]

90. Copper transport via ABC system, periplasmatic
   ATP [cytoplasm] + Cu2+ [periplasm] + H2O [cytoplasm] → ADP [cytoplasm] + Cu2+ [cytoplasm] + H+ [cytoplasm] + phosphate [cytoplasm]

91. Copper export via ATPase, periplasmatic
   ATP [cytoplasm] + Cu2+ [cytoplasm] + H2O [cytoplasm] → ADP [cytoplasm] + Cu2+ [periplasm] + H+ [cytoplasm] + phosphate [cytoplasm]

92. Cytidine diffusion extracellular to periplasm
   Cytidine [extracellular] ⇌ Cytidine [periplasm]

93. Cytidine Transport in via Proton Symport, Reversible, periplasmatic
   Cytidine [periplasm] + H+ [periplasm] ⇌ Cytidine [cytoplasm] + H+ [cytoplasm]

94. Clonazepam diffusion extracellular to periplasm
   Clonazepam [extracellular] ⇌ Clonazepam [periplasm]

95. Clonazepam transport, reversible, hypothetical reaction, periplasmatic
   Clonazepam [periplasm] ⇌ Clonazepam [cytoplasm]

96. 2-deoxyadenosine diffusion extracellular to periplasm
   2-deoxyadenosine [extracellular] ⇌ 2-deoxyadenosine [periplasm]

97. deoxyadenosine transport in via proton symport reversible, periplasmatic
   2-deoxyadenosine [periplasm] + H+ [periplasm] ⇌ 2-deoxyadenosine [cytoplasm] + H+ [cytoplasm]

98. Deoxycytidine diffusion extracellular to periplasm
   Deoxycytidine [extracellular] ⇌ Deoxycytidine [periplasm]

99. deoxycytidine transport in via proton symport reversible, periplasmatic
   Deoxycytidine [periplasm] + H+ [periplasm] ⇌ Deoxycytidine [cytoplasm] + H+ [cytoplasm]

100. Gemcitabine diffusion extracellular to periplasm
   Gemcitabine [extracellular] ⇌ Gemcitabine [periplasm]

101. Cytidine Deaminase (Gemcitabine), periplasmatic
   Gemcitabine + H2O + H+ → 2,2-Difluorodeoxyuridine + Ammonium  (periplasm)

102. 2,2-Difluorodeoxyuridine diffusion extracellular to periplasm
   2,2-Difluorodeoxyuridine [extracellular] ⇌ 2,2-Difluorodeoxyuridine [periplasm]

103. Deoxyguanosine diffusion extracellular to periplasm
   Deoxyguanosine [extracellular] ⇌ Deoxyguanosine [periplasm]

104. deoxyguanosine transport in via proton symport, periplasmatic
   Deoxyguanosine [periplasm] + H+ [periplasm] → Deoxyguanosine [cytoplasm] + H+ [cytoplasm]

105. Deoxyinosine diffusion extracellular to periplasm
   Deoxyinosine [extracellular] ⇌ Deoxyinosine [periplasm]

106. deoxyinosine transport in via proton symport, periplasmatic
   Deoxyinosine [periplasm] + H+ [periplasm] → Deoxyinosine [cytoplasm] + H+ [cytoplasm]

107. Dimethyl sulfoxide diffusion extracellular to periplasm
   Dimethyl sulfoxide [extracellular] ⇌ Dimethyl sulfoxide [periplasm]

108. Dimethyl sulfide diffusion extracellular to periplasm
   Dimethyl sulfide [extracellular] ⇌ Dimethyl sulfide [periplasm]

109. Dopamine transport out via proton symport, periplasmatic
   Dopamine [cytoplasm] + H+ [cytoplasm] → Dopamine [periplasm] + H+ [periplasm]

110. 2-deoxy-D-ribose diffusion extracellular to periplasm
   2-deoxy-D-ribose [extracellular] ⇌ 2-deoxy-D-ribose [periplasm]

111. Deoxyribose transport via ABC system, periplasmatic
   ATP [cytoplasm] + 2-deoxy-D-ribose [periplasm] + H2O [cytoplasm] → ADP [cytoplasm] + 2-deoxy-D-ribose [cytoplasm] + H+ [cytoplasm] + phosphate [cytoplasm]

112. Deoxyuridine diffusion extracellular to periplasm
   Deoxyuridine [extracellular] ⇌ Deoxyuridine [periplasm]

113. deoxyuridine transport in via proton symport, periplasmatic
   Deoxyuridine [periplasm] + H+ [periplasm] → Deoxyuridine [cytoplasm] + H+ [cytoplasm]

114. ethanol diffusion extracellular to periplasm
   Ethanol [extracellular] ⇌ Ethanol [periplasm]

115. ethanol reversible transport via proton symport, periplasmatic
   Ethanol [periplasm] + H+ [periplasm] ⇌ Ethanol [cytoplasm] + H+ [cytoplasm]

116. Fe2+ diffusion extracellular to periplasm
   Fe2+ [extracellular] ⇌ Fe2+ [periplasm]

117. iron (II) transport via ABC system, periplasmatic
   ATP [cytoplasm] + Fe2+ [periplasm] + H2O [cytoplasm] → ADP [cytoplasm] + Fe2+ [cytoplasm] + H+ [cytoplasm] + phosphate [cytoplasm]

118. Fe3+ diffusion extracellular to periplasm
   Fe3+ [extracellular] ⇌ Fe3+ [periplasm]

119. iron (III) transport via ABC system, periplasmatic, EC 3.6.3.30
   ATP [cytoplasm] + Fe3+ [periplasm] + H2O [cytoplasm] → ADP [cytoplasm] + Fe3+ [cytoplasm] + H+ [cytoplasm] + phosphate [cytoplasm]

120. Formate diffusion extracellular to periplasm
   Formate [extracellular] ⇌ Formate [periplasm]

121. formate transport in via proton symport, periplasmatic
   Formate [periplasm] + H+ [periplasm] ⇌ Formate [cytoplasm] + H+ [cytoplasm]

122. D-Fructose diffusion extracellular to periplasm
   D-Fructose [extracellular] ⇌ D-Fructose [periplasm]

123. D-fructose transport via PEP:Pyr PTS, periplasmatic
   D-Fructose [periplasm] + Phosphoenolpyruvate [cytoplasm] → D-Fructose 1-phosphate [cytoplasm] + Pyruvate [cytoplasm]

124. Fumarate diffusion extracellular to periplasm
   Fumarate [extracellular] ⇌ Fumarate [periplasm]

125. fumarate reversible transport via symport, periplasmatic
   Fumarate [periplasm] + H+ [periplasm] ⇌ Fumarate [cytoplasm] + H+ [cytoplasm]

126. galactitol diffusion extracellular to periplasm
   galactitol [extracellular] ⇌ galactitol [periplasm]

127. Galactitol transport via PEP:Pyr PTS, periplasmatic
   galactitol [periplasm] + Phosphoenolpyruvate [cytoplasm] → Galactitol 1-phosphate [cytoplasm] + Pyruvate [cytoplasm]

128. D-Galactose diffusion extracellular to periplasm
   D-Galactose [extracellular] ⇌ D-Galactose [periplasm]

129. D-galactose transport via ABC system, periplasmatic, EC 3.6.3.17
   ATP [cytoplasm] + D-Galactose [periplasm] + H2O [cytoplasm] → ADP [cytoplasm] + D-Galactose [cytoplasm] + H+ [cytoplasm] + phosphate [cytoplasm]

130. Galactose Transport (Uniport), periplasmatic
   D-Galactose [periplasm] ⇌ D-Galactose [cytoplasm]

131. D-Glucosamine diffusion extracellular to periplasm
   D-Glucosamine [extracellular] ⇌ D-Glucosamine [periplasm]

132. D-glucosamine transport via PEP:Pyr PTS, periplasmatic
   D-Glucosamine [periplasm] + Phosphoenolpyruvate [cytoplasm] → D-Glucosamine 6-phosphate [cytoplasm] + Pyruvate [cytoplasm]

133. glycolaldehyde diffusion extracellular to periplasm
   glycolaldehyde [extracellular] ⇌ glycolaldehyde [periplasm]

134. Glycoaldehydye reversible transport, periplasmatic
   glycolaldehyde [periplasm] ⇌ glycolaldehyde [cytoplasm]

135. D-glucose diffusion extracellular to periplasm
   D-glucose [extracellular] ⇌ D-glucose [periplasm]

136. D-glucose transport via ABC system, periplasmatic, EC 3.6.3.17
   ATP [cytoplasm] + D-glucose [periplasm] + H2O [cytoplasm] → ADP [cytoplasm] + D-glucose [cytoplasm] + H+ [cytoplasm] + phosphate [cytoplasm]

137. D-glucose transport via PEP:Pyr PTS, periplasmatic
   D-glucose [periplasm] + Phosphoenolpyruvate [cytoplasm] → D-Glucose 6-phosphate [cytoplasm] + Pyruvate [cytoplasm]

138. L-glutamate diffusion extracellular to periplasm
   L-glutamate [extracellular] ⇌ L-glutamate [periplasm]

139. Major Facilitator (Mfs) Tcdb:2.A.18.6.3, periplasmatic
   L-glutamate [periplasm] + Sodium [periplasm] → L-glutamate [cytoplasm] + Sodium [cytoplasm]

140. Glycyl-L-asparagine diffusion extracellular to periplasm
   Glycyl-L-asparagine [extracellular] ⇌ Glycyl-L-asparagine [periplasm]

141. Glycyl-L-asparagine transport via ABC system, periplasmatic
   ATP [cytoplasm] + Glycyl-L-asparagine [periplasm] + H2O [cytoplasm] → ADP [cytoplasm] + Glycyl-L-asparagine [cytoplasm] + H+ [cytoplasm] + phosphate [cytoplasm]

142. Glycyl-L-aspartate diffusion extracellular to periplasm
   Glycyl-L-aspartate [extracellular] ⇌ Glycyl-L-aspartate [periplasm]

143. Glycyl-L-aspartate transport via ABC system, periplasmatic
   ATP [cytoplasm] + Glycyl-L-aspartate [periplasm] + H2O [cytoplasm] → ADP [cytoplasm] + Glycyl-L-aspartate [cytoplasm] + H+ [cytoplasm] + phosphate [cytoplasm]

144. glycine betaine diffusion extracellular to periplasm
   glycine betaine [extracellular] ⇌ glycine betaine [periplasm]

145. Glycine betaine transport via proton symport, reversible, periplasmatic
   glycine betaine [periplasm] + H+ [periplasm] ⇌ glycine betaine [cytoplasm] + H+ [cytoplasm]

146. Glycerol 3-phosphate diffusion extracellular to periplasm
   Glycerol 3-phosphate [extracellular] ⇌ Glycerol 3-phosphate [periplasm]

147. glycerol-3-phosphate transport in via proton symport, periplasmatic
   Glycerol 3-phosphate [periplasm] + H+ [periplasm] ⇌ Glycerol 3-phosphate [cytoplasm] + H+ [cytoplasm]

148. Gly-Cys diffusion extracellular to periplasm
   Gly-Cys [extracellular] ⇌ Gly-Cys [periplasm]

149. Gly-Cys ABC transporter, periplasmatic
   ATP [cytoplasm] + Gly-Cys [periplasm] + H2O [cytoplasm] → ADP [cytoplasm] + Gly-Cys [cytoplasm] + H+ [cytoplasm] + phosphate [cytoplasm]

150. Glycerol diffusion extracellular to periplasm
   Glycerol [extracellular] ⇌ Glycerol [periplasm]

151. Glycerol Transport via Channel, periplasmatic
   Glycerol [cytoplasm] ⇌ Glycerol [periplasm]

152. Glycyl-L-glutamine diffusion extracellular to periplasm
   Glycyl-L-glutamine [extracellular] ⇌ Glycyl-L-glutamine [periplasm]

153. Glycyl-L-glutamine transport via ABC system, periplasmatic
   ATP [cytoplasm] + Glycyl-L-glutamine [periplasm] + H2O [cytoplasm] → ADP [cytoplasm] + Glycyl-L-glutamine [cytoplasm] + H+ [cytoplasm] + phosphate [cytoplasm]

154. Glycyl-L-glutamate diffusion extracellular to periplasm
   Glycyl-L-glutamate [extracellular] ⇌ Glycyl-L-glutamate [periplasm]

155. Glycyl-L-glutamate transport via ABC system, periplasmatic
   ATP [cytoplasm] + Glycyl-L-glutamate [periplasm] + H2O [cytoplasm] → ADP [cytoplasm] + Glycyl-L-glutamate [cytoplasm] + H+ [cytoplasm] + phosphate [cytoplasm]

156. Glycylleucine diffusion extracellular to periplasm
   Glycylleucine [extracellular] ⇌ Glycylleucine [periplasm]

157. Transport of Glycylleucine by the Apical Pept1 Amino Acid Transporters, periplasmatic
   Glycylleucine [periplasm] + H+ [periplasm] → Glycylleucine [cytoplasm] + H+ [cytoplasm]

158. Glycyl-L-methionine diffusion extracellular to periplasm
   Glycyl-L-methionine [extracellular] ⇌ Glycyl-L-methionine [periplasm]

159. Glycyl-L-methionine transport via ABC system, periplasmatic
   ATP [cytoplasm] + Glycyl-L-methionine [periplasm] + H2O [cytoplasm] → ADP [cytoplasm] + Glycyl-L-methionine [cytoplasm] + H+ [cytoplasm] + phosphate [cytoplasm]

160. Glycylphenylalanine diffusion extracellular to periplasm
   Glycylphenylalanine [extracellular] ⇌ Glycylphenylalanine [periplasm]

161. Glycyl-L-phenylalanine transport via ABC system, periplasmatic
   ATP [cytoplasm] + Glycylphenylalanine [periplasm] + H2O [cytoplasm] → ADP [cytoplasm] + Glycylphenylalanine [cytoplasm] + H+ [cytoplasm] + phosphate [cytoplasm]

162. Glycylproline diffusion extracellular to periplasm
   Glycylproline [extracellular] ⇌ Glycylproline [periplasm]

163. Glycyl-L-proline transport via ABC system, periplasmatic
   ATP [cytoplasm] + Glycylproline [periplasm] + H2O [cytoplasm] → ADP [cytoplasm] + Glycylproline [cytoplasm] + H+ [cytoplasm] + phosphate [cytoplasm]

164. Glycyl-L-tyrosine diffusion extracellular to periplasm
   Glycyl-L-tyrosine [extracellular] ⇌ Glycyl-L-tyrosine [periplasm]

165. Glycyl-L-tyrosine transport via ABC system, periplasmatic
   ATP [cytoplasm] + Glycyl-L-tyrosine [periplasm] + H2O [cytoplasm] → ADP [cytoplasm] + Glycyl-L-tyrosine [cytoplasm] + H+ [cytoplasm] + phosphate [cytoplasm]

166. Guanine diffusion extracellular to periplasm
   Guanine [extracellular] ⇌ Guanine [periplasm]

167. guanine transport in via proton symport, periplasmatic
   Guanine [periplasm] + H+ [periplasm] → Guanine [cytoplasm] + H+ [cytoplasm]

168. Water diffusion extracellular to periplasm
   H2O [extracellular] ⇌ H2O [periplasm]

Subsystem: Transport, periplasmatic